Pathway: Metabolic pathways - Klebsiella huaxiensis (part 1 of 11)
KEGG pathway klw01100
Organism: Klebsiella huaxiensis (Prokaryotes > Bacteria > Enterobacteria > Klebsiella)
Projected from a reference pathway through KEGG orthologs, so not all of it need apply to this organism.
Class: Pathway map

[Fatty acid biosynthesis, elongation (module M00083, complete in this genome)]
Step 1: Acetyl-[acyl-carrier protein] + Malonyl-[acyl-carrier protein] <=> Acetoacetyl-[acp]. Acetyl-[acyl-carrier protein] + Malonyl-[acyl-carrier protein] <=> Acetoacetyl-[acp] + CO2 + Acyl-carrier protein (R04355, EC 2.3.1.179, 2.3.1.41). Catalysed by 3-oxoacyl-[acyl-carrier-protein] synthase I: DA718_01780, DA718_08185; 3-oxoacyl-[acyl-carrier-protein] synthase II: DA718_01765, DA718_06090, fabF (DA718_17210).
Step 2: Acetoacetyl-[acp] <=> (3R)-3-Hydroxybutanoyl-[acyl-carrier protein]. (3R)-3-Hydroxybutanoyl-[acyl-carrier protein] + NADP+ <=> Acetoacetyl-[acp] + NADPH + H+ (R04533, EC 1.1.1.100). Catalysed by 3-oxoacyl-[acyl-carrier protein] reductase: fabG (DA718_01770), DA718_06105, DA718_09610, DA718_10390, DA718_14710, fabG (DA718_17220), DA718_25255.
Step 3: (3R)-3-Hydroxybutanoyl-[acyl-carrier protein] <=> But-2-enoyl-[acyl-carrier protein]. (3R)-3-Hydroxybutanoyl-[acyl-carrier protein] <=> But-2-enoyl-[acyl-carrier protein] + H2O (R04428, EC 4.2.1.59). Catalysed by 3-hydroxyacyl-[acyl-carrier protein] dehydratase / trans-2-decenoyl-[acyl-carrier protein] isomerase: fabA (DA718_18335); 3-hydroxyacyl-[acyl-carrier-protein] dehydratase: fabZ (DA718_23235).
Step 4: But-2-enoyl-[acyl-carrier protein] <=> Butyryl-[acp]. Butyryl-[acp] + NAD+ <=> But-2-enoyl-[acyl-carrier protein] + NADH + H+ (R04429, EC 1.3.1.9). Catalysed by enoyl-[acyl-carrier protein] reductase I: fabI (DA718_16165). Alternatively: Butyryl-[acp] + NADP+ <=> But-2-enoyl-[acyl-carrier protein] + NADPH + H+ (R04430, EC 1.3.1.10). Catalysed by enoyl-[acyl-carrier protein] reductase I: fabI.
Step 5: Butyryl-[acp] + Malonyl-[acyl-carrier protein] <=> 3-Oxohexanoyl-[acp]. Butyryl-[acp] + Malonyl-[acyl-carrier protein] <=> 3-Oxohexanoyl-[acp] + CO2 + Acyl-carrier protein (R04952, EC 2.3.1.179, 2.3.1.41). Catalysed by 3-oxoacyl-[acyl-carrier-protein] synthase I: DA718_01780, DA718_08185; 3-oxoacyl-[acyl-carrier-protein] synthase II: DA718_01765, DA718_06090, fabF.
Step 6: 3-Oxohexanoyl-[acp] <=> (3R)-3-Hydroxyhexanoyl-[acyl-carrier protein]. (3R)-3-Hydroxyhexanoyl-[acyl-carrier protein] + NADP+ <=> 3-Oxohexanoyl-[acp] + NADPH + H+ (R04953, EC 1.1.1.100). Catalysed by 3-oxoacyl-[acyl-carrier protein] reductase: fabG, DA718_06105, DA718_09610, DA718_10390, DA718_14710, DA718_25255.
Step 7: (3R)-3-Hydroxyhexanoyl-[acyl-carrier protein] <=> trans-Hex-2-enoyl-[acp]. (3R)-3-Hydroxyhexanoyl-[acyl-carrier protein] <=> trans-Hex-2-enoyl-[acp] + H2O (R04954, EC 4.2.1.59). Catalysed by 3-hydroxyacyl-[acyl-carrier protein] dehydratase / trans-2-decenoyl-[acyl-carrier protein] isomerase: fabA; 3-hydroxyacyl-[acyl-carrier-protein] dehydratase: fabZ.
Step 8: trans-Hex-2-enoyl-[acp] <=> Hexanoyl-[acp]. Hexanoyl-[acp] + NAD+ <=> trans-Hex-2-enoyl-[acp] + NADH + H+ (R04955, EC 1.3.1.9). Catalysed by enoyl-[acyl-carrier protein] reductase I: fabI. Alternatively: Hexanoyl-[acp] + NADP+ <=> trans-Hex-2-enoyl-[acp] + NADPH + H+ (R04956, EC 1.3.1.10). Catalysed by enoyl-[acyl-carrier protein] reductase I: fabI.
Step 9: Hexanoyl-[acp] + Malonyl-[acyl-carrier protein] <=> 3-Oxooctanoyl-[acp]. Hexanoyl-[acp] + Malonyl-[acyl-carrier protein] <=> 3-Oxooctanoyl-[acp] + CO2 + Acyl-carrier protein (R04957, EC 2.3.1.179, 2.3.1.41). Catalysed by 3-oxoacyl-[acyl-carrier-protein] synthase I: DA718_01780, DA718_08185; 3-oxoacyl-[acyl-carrier-protein] synthase II: DA718_01765, DA718_06090, fabF.
Step 10: 3-Oxooctanoyl-[acp] <=> (3R)-3-Hydroxyoctanoyl-[acyl-carrier protein]. (3R)-3-Hydroxyoctanoyl-[acyl-carrier protein] + NADP+ <=> 3-Oxooctanoyl-[acp] + NADPH + H+ (R04536, EC 1.1.1.100). Catalysed by 3-oxoacyl-[acyl-carrier protein] reductase: fabG, DA718_06105, DA718_09610, DA718_10390, DA718_14710, DA718_25255.
Step 11: (3R)-3-Hydroxyoctanoyl-[acyl-carrier protein] <=> trans-Oct-2-enoyl-[acp]. (3R)-3-Hydroxyoctanoyl-[acyl-carrier protein] <=> trans-Oct-2-enoyl-[acp] + H2O (R04537, EC 4.2.1.59). Catalysed by 3-hydroxyacyl-[acyl-carrier protein] dehydratase / trans-2-decenoyl-[acyl-carrier protein] isomerase: fabA; 3-hydroxyacyl-[acyl-carrier-protein] dehydratase: fabZ.
Step 12: trans-Oct-2-enoyl-[acp] <=> Octanoyl-[acp]. Octanoyl-[acp] + NAD+ <=> trans-Oct-2-enoyl-[acp] + NADH + H+ (R04958, EC 1.3.1.9). Catalysed by enoyl-[acyl-carrier protein] reductase I: fabI. Alternatively: Octanoyl-[acp] + NADP+ <=> trans-Oct-2-enoyl-[acp] + NADPH + H+ (R04959, EC 1.3.1.10). Catalysed by enoyl-[acyl-carrier protein] reductase I: fabI.
Step 13: Octanoyl-[acp] + Malonyl-[acyl-carrier protein] <=> 3-Oxodecanoyl-[acp]. Octanoyl-[acp] + Malonyl-[acyl-carrier protein] <=> 3-Oxodecanoyl-[acp] + CO2 + Acyl-carrier protein (R04960, EC 2.3.1.179, 2.3.1.41). Catalysed by 3-oxoacyl-[acyl-carrier-protein] synthase I: DA718_01780, DA718_08185; 3-oxoacyl-[acyl-carrier-protein] synthase II: DA718_01765, DA718_06090, fabF.
Step 14: 3-Oxodecanoyl-[acp] <=> (3R)-3-Hydroxydecanoyl-[acyl-carrier protein]. (3R)-3-Hydroxydecanoyl-[acyl-carrier protein] + NADP+ <=> 3-Oxodecanoyl-[acp] + NADPH (R04534, EC 1.1.1.100). Catalysed by 3-oxoacyl-[acyl-carrier protein] reductase: fabG, DA718_06105, DA718_09610, DA718_10390, DA718_14710, DA718_25255.
Step 15: (3R)-3-Hydroxydecanoyl-[acyl-carrier protein] <=> trans-Dec-2-enoyl-[acp]. (3R)-3-Hydroxydecanoyl-[acyl-carrier protein] <=> trans-Dec-2-enoyl-[acp] + H2O (R04535, EC 4.2.1.59). Catalysed by 3-hydroxyacyl-[acyl-carrier protein] dehydratase / trans-2-decenoyl-[acyl-carrier protein] isomerase: fabA; 3-hydroxyacyl-[acyl-carrier-protein] dehydratase: fabZ.
Step 16: trans-Dec-2-enoyl-[acp] <=> Decanoyl-[acp]. Decanoyl-[acp] + NAD+ <=> trans-Dec-2-enoyl-[acp] + NADH + H+ (R04961, EC 1.3.1.9). Catalysed by enoyl-[acyl-carrier protein] reductase I: fabI. Alternatively: Decanoyl-[acp] + NADP+ <=> trans-Dec-2-enoyl-[acp] + NADPH + H+ (R04962, EC 1.3.1.10). Catalysed by enoyl-[acyl-carrier protein] reductase I: fabI.
Step 17: Decanoyl-[acp] + Malonyl-[acyl-carrier protein] <=> 3-Oxododecanoyl-[acp]. Decanoyl-[acp] + Malonyl-[acyl-carrier protein] <=> 3-Oxododecanoyl-[acp] + CO2 + Acyl-carrier protein (R04963, EC 2.3.1.179, 2.3.1.41). Catalysed by 3-oxoacyl-[acyl-carrier-protein] synthase I: DA718_01780, DA718_08185; 3-oxoacyl-[acyl-carrier-protein] synthase II: DA718_01765, DA718_06090, fabF.
Step 18: 3-Oxododecanoyl-[acp] <=> (3R)-3-Hydroxydodecanoyl-[acyl-carrier protein]. (3R)-3-Hydroxydodecanoyl-[acyl-carrier protein] + NADP+ <=> 3-Oxododecanoyl-[acp] + NADPH + H+ (R04964, EC 1.1.1.100). Catalysed by 3-oxoacyl-[acyl-carrier protein] reductase: fabG, DA718_06105, DA718_09610, DA718_10390, DA718_14710, DA718_25255.
Step 19: (3R)-3-Hydroxydodecanoyl-[acyl-carrier protein] <=> trans-Dodec-2-enoyl-[acp]. (3R)-3-Hydroxydodecanoyl-[acyl-carrier protein] <=> trans-Dodec-2-enoyl-[acp] + H2O (R04965, EC 4.2.1.59). Catalysed by 3-hydroxyacyl-[acyl-carrier protein] dehydratase / trans-2-decenoyl-[acyl-carrier protein] isomerase: fabA; 3-hydroxyacyl-[acyl-carrier-protein] dehydratase: fabZ.
Step 20: trans-Dodec-2-enoyl-[acp] <=> Dodecanoyl-[acyl-carrier protein]. Dodecanoyl-[acyl-carrier protein] + NAD+ <=> trans-Dodec-2-enoyl-[acp] + NADH + H+ (R04724, EC 1.3.1.9). Catalysed by enoyl-[acyl-carrier protein] reductase I: fabI. Alternatively: Dodecanoyl-[acyl-carrier protein] + NADP+ <=> trans-Dodec-2-enoyl-[acp] + NADPH + H+ (R04725, EC 1.3.1.10). Catalysed by enoyl-[acyl-carrier protein] reductase I: fabI.
Step 21: Dodecanoyl-[acyl-carrier protein] + Malonyl-[acyl-carrier protein] <=> 3-Oxotetradecanoyl-[acp]. Dodecanoyl-[acyl-carrier protein] + Malonyl-[acyl-carrier protein] <=> 3-Oxotetradecanoyl-[acp] + CO2 + Acyl-carrier protein (R04726, EC 2.3.1.179, 2.3.1.41). Catalysed by 3-oxoacyl-[acyl-carrier-protein] synthase I: DA718_01780, DA718_08185; 3-oxoacyl-[acyl-carrier-protein] synthase II: DA718_01765, DA718_06090, fabF.
Step 22: 3-Oxotetradecanoyl-[acp] <=> (3R)-3-Hydroxytetradecanoyl-[acyl-carrier protein]. (3R)-3-Hydroxytetradecanoyl-[acyl-carrier protein] + NADP+ <=> 3-Oxotetradecanoyl-[acp] + NADPH + H+ (R04566, EC 1.1.1.100). Catalysed by 3-oxoacyl-[acyl-carrier protein] reductase: fabG, DA718_06105, DA718_09610, DA718_10390, DA718_14710, DA718_25255.
Step 23: (3R)-3-Hydroxytetradecanoyl-[acyl-carrier protein] <=> trans-Tetradec-2-enoyl-[acp]. (3R)-3-Hydroxytetradecanoyl-[acyl-carrier protein] <=> trans-Tetradec-2-enoyl-[acp] + H2O (R04568, EC 4.2.1.59). Catalysed by 3-hydroxyacyl-[acyl-carrier protein] dehydratase / trans-2-decenoyl-[acyl-carrier protein] isomerase: fabA; 3-hydroxyacyl-[acyl-carrier-protein] dehydratase: fabZ.
Step 24: trans-Tetradec-2-enoyl-[acp] <=> Tetradecanoyl-[acp]. Tetradecanoyl-[acp] + NAD+ <=> trans-Tetradec-2-enoyl-[acp] + NADH + H+ (R04966, EC 1.3.1.9). Catalysed by enoyl-[acyl-carrier protein] reductase I: fabI. Alternatively: Tetradecanoyl-[acp] + NADP+ <=> trans-Tetradec-2-enoyl-[acp] + NADPH + H+ (R04967, EC 1.3.1.10). Catalysed by enoyl-[acyl-carrier protein] reductase I: fabI.
Step 25: Tetradecanoyl-[acp] + Malonyl-[acyl-carrier protein] <=> 3-Oxohexadecanoyl-[acp]. Tetradecanoyl-[acp] + Malonyl-[acyl-carrier protein] <=> 3-Oxohexadecanoyl-[acp] + CO2 + Acyl-carrier protein (R04968, EC 2.3.1.179, 2.3.1.41). Catalysed by 3-oxoacyl-[acyl-carrier-protein] synthase I: DA718_01780, DA718_08185; 3-oxoacyl-[acyl-carrier-protein] synthase II: DA718_01765, DA718_06090, fabF.
Step 26: 3-Oxohexadecanoyl-[acp] <=> (3R)-3-Hydroxypalmitoyl-[acyl-carrier protein]. (3R)-3-Hydroxypalmitoyl-[acyl-carrier protein] + NADP+ <=> 3-Oxohexadecanoyl-[acp] + NADPH + H+ (R04543, EC 1.1.1.100). Catalysed by 3-oxoacyl-[acyl-carrier protein] reductase: fabG, DA718_06105, DA718_09610, DA718_10390, DA718_14710, DA718_25255.
Step 27: (3R)-3-Hydroxypalmitoyl-[acyl-carrier protein] <=> trans-Hexadec-2-enoyl-[acp]. (3R)-3-Hydroxypalmitoyl-[acyl-carrier protein] <=> trans-Hexadec-2-enoyl-[acp] + H2O (R04544, EC 4.2.1.59). Catalysed by 3-hydroxyacyl-[acyl-carrier protein] dehydratase / trans-2-decenoyl-[acyl-carrier protein] isomerase: fabA; 3-hydroxyacyl-[acyl-carrier-protein] dehydratase: fabZ.
Step 28: trans-Hexadec-2-enoyl-[acp] <=> Hexadecanoyl-[acp]. Hexadecanoyl-[acp] + NAD+ <=> trans-Hexadec-2-enoyl-[acp] + NADH + H+ (R04969, EC 1.3.1.9). Catalysed by enoyl-[acyl-carrier protein] reductase I: fabI. Alternatively: Hexadecanoyl-[acp] + NADP+ <=> trans-Hexadec-2-enoyl-[acp] + NADPH + H+ (R04970, EC 1.3.1.10). Catalysed by enoyl-[acyl-carrier protein] reductase I: fabI.

[beta-Oxidation (module M00087, complete in this genome)]
Step 1: Palmitoyl-CoA <=> trans-Hexadec-2-enoyl-CoA. Palmitoyl-CoA + FAD <=> trans-Hexadec-2-enoyl-CoA + FADH2 (R01279, EC 1.3.99.-). Catalysed by acyl-CoA dehydrogenase: DA718_23020.
Step 2: trans-Hexadec-2-enoyl-CoA <=> (S)-3-Hydroxyhexadecanoyl-CoA. (S)-3-Hydroxyhexadecanoyl-CoA <=> trans-Hexadec-2-enoyl-CoA + H2O (R04738, EC 4.2.1.17). Catalysed by enoyl-CoA hydratase: DA718_15550; 3-hydroxyacyl-CoA dehydrogenase / enoyl-CoA hydratase / 3-hydroxybutyryl-CoA epimerase: fadJ (DA718_08135); 3-hydroxyacyl-CoA dehydrogenase / enoyl-CoA hydratase / 3-hydroxybutyryl-CoA epimerase / enoyl-CoA isomerase: fadB (DA718_27995).
Step 3: (S)-3-Hydroxyhexadecanoyl-CoA <=> 3-Oxopalmitoyl-CoA. (S)-3-Hydroxyhexadecanoyl-CoA + NAD+ <=> 3-Oxopalmitoyl-CoA + NADH + H+ (R04737, EC 1.1.1.35). Catalysed by 3-hydroxyacyl-CoA dehydrogenase / enoyl-CoA hydratase / 3-hydroxybutyryl-CoA epimerase: fadJ; 3-hydroxyacyl-CoA dehydrogenase / enoyl-CoA hydratase / 3-hydroxybutyryl-CoA epimerase / enoyl-CoA isomerase: fadB.
Step 4: 3-Oxopalmitoyl-CoA <=> Tetradecanoyl-CoA + Acetyl-CoA. Tetradecanoyl-CoA + Acetyl-CoA <=> CoA + 3-Oxopalmitoyl-CoA (R03991, EC 2.3.1.16). Catalysed by acetyl-CoA acyltransferase: fadI (DA718_08130), fadA (DA718_28000).
Step 5: Tetradecanoyl-CoA <=> trans-Tetradec-2-enoyl-CoA. Tetradecanoyl-CoA + FAD <=> trans-Tetradec-2-enoyl-CoA + FADH2 (R03990, EC 1.3.99.-). Catalysed by acyl-CoA dehydrogenase: DA718_23020.
Step 6: trans-Tetradec-2-enoyl-CoA <=> (S)-3-Hydroxytetradecanoyl-CoA. (S)-3-Hydroxytetradecanoyl-CoA <=> trans-Tetradec-2-enoyl-CoA + H2O (R04740, EC 4.2.1.17). Catalysed by enoyl-CoA hydratase: DA718_15550; 3-hydroxyacyl-CoA dehydrogenase / enoyl-CoA hydratase / 3-hydroxybutyryl-CoA epimerase: fadJ; 3-hydroxyacyl-CoA dehydrogenase / enoyl-CoA hydratase / 3-hydroxybutyryl-CoA epimerase / enoyl-CoA isomerase: fadB.
Step 7: (S)-3-Hydroxytetradecanoyl-CoA <=> 3-Oxotetradecanoyl-CoA. (S)-3-Hydroxytetradecanoyl-CoA + NAD+ <=> 3-Oxotetradecanoyl-CoA + NADH (R04739, EC 1.1.1.35). Catalysed by 3-hydroxyacyl-CoA dehydrogenase / enoyl-CoA hydratase / 3-hydroxybutyryl-CoA epimerase: fadJ; 3-hydroxyacyl-CoA dehydrogenase / enoyl-CoA hydratase / 3-hydroxybutyryl-CoA epimerase / enoyl-CoA isomerase: fadB.
Step 8: 3-Oxotetradecanoyl-CoA <=> Lauroyl-CoA + Acetyl-CoA. Lauroyl-CoA + Acetyl-CoA <=> CoA + 3-Oxotetradecanoyl-CoA (R03858, EC 2.3.1.16). Catalysed by acetyl-CoA acyltransferase: fadI, fadA.
Step 9: Lauroyl-CoA <=> 2-trans-Dodecenoyl-CoA. Lauroyl-CoA + FAD <=> 2-trans-Dodecenoyl-CoA + FADH2 (R03857, EC 1.3.99.-). Catalysed by acyl-CoA dehydrogenase: DA718_23020.
Step 10: 2-trans-Dodecenoyl-CoA <=> (S)-3-Hydroxydodecanoyl-CoA. (S)-3-Hydroxydodecanoyl-CoA <=> 2-trans-Dodecenoyl-CoA + H2O (R04170, EC 4.2.1.17). Catalysed by enoyl-CoA hydratase: DA718_15550; 3-hydroxyacyl-CoA dehydrogenase / enoyl-CoA hydratase / 3-hydroxybutyryl-CoA epimerase: fadJ; 3-hydroxyacyl-CoA dehydrogenase / enoyl-CoA hydratase / 3-hydroxybutyryl-CoA epimerase / enoyl-CoA isomerase: fadB.
Step 11: (S)-3-Hydroxydodecanoyl-CoA <=> 3-Oxododecanoyl-CoA. (S)-3-Hydroxydodecanoyl-CoA + NAD+ <=> 3-Oxododecanoyl-CoA + NADH + H+ (R04741, EC 1.1.1.35). Catalysed by 3-hydroxyacyl-CoA dehydrogenase / enoyl-CoA hydratase / 3-hydroxybutyryl-CoA epimerase: fadJ; 3-hydroxyacyl-CoA dehydrogenase / enoyl-CoA hydratase / 3-hydroxybutyryl-CoA epimerase / enoyl-CoA isomerase: fadB.
Step 12: 3-Oxododecanoyl-CoA <=> Decanoyl-CoA + Acetyl-CoA. Decanoyl-CoA + Acetyl-CoA <=> CoA + 3-Oxododecanoyl-CoA (R04742, EC 2.3.1.16). Catalysed by acetyl-CoA acyltransferase: fadI, fadA.
Step 13: Decanoyl-CoA <=> trans-Dec-2-enoyl-CoA. Decanoyl-CoA + FAD <=> trans-Dec-2-enoyl-CoA + FADH2 (R04754, EC 1.3.99.-). Catalysed by acyl-CoA dehydrogenase: DA718_23020.
Step 14: trans-Dec-2-enoyl-CoA <=> (S)-Hydroxydecanoyl-CoA. (S)-Hydroxydecanoyl-CoA <=> trans-Dec-2-enoyl-CoA + H2O (R04744, EC 4.2.1.17). Catalysed by enoyl-CoA hydratase: DA718_15550; 3-hydroxyacyl-CoA dehydrogenase / enoyl-CoA hydratase / 3-hydroxybutyryl-CoA epimerase: fadJ; 3-hydroxyacyl-CoA dehydrogenase / enoyl-CoA hydratase / 3-hydroxybutyryl-CoA epimerase / enoyl-CoA isomerase: fadB.
Step 15: (S)-Hydroxydecanoyl-CoA <=> 3-Oxodecanoyl-CoA. Reaction R04743. No gene is listed for this step.
Step 16: 3-Oxodecanoyl-CoA <=> Octanoyl-CoA + Acetyl-CoA. Octanoyl-CoA + Acetyl-CoA <=> CoA + 3-Oxodecanoyl-CoA (R03778, EC 2.3.1.16). Catalysed by acetyl-CoA acyltransferase: fadI, fadA.
Step 17: Octanoyl-CoA <=> trans-Oct-2-enoyl-CoA. Octanoyl-CoA + FAD <=> trans-Oct-2-enoyl-CoA + FADH2 (R03777, EC 1.3.99.-). Catalysed by acyl-CoA dehydrogenase: DA718_23020.
Step 18: trans-Oct-2-enoyl-CoA <=> (S)-3-Hydroxyoctanoyl-CoA. (S)-3-Hydroxyoctanoyl-CoA <=> trans-Oct-2-enoyl-CoA + H2O (R04746, EC 4.2.1.17). Catalysed by enoyl-CoA hydratase: DA718_15550; 3-hydroxyacyl-CoA dehydrogenase / enoyl-CoA hydratase / 3-hydroxybutyryl-CoA epimerase: fadJ; 3-hydroxyacyl-CoA dehydrogenase / enoyl-CoA hydratase / 3-hydroxybutyryl-CoA epimerase / enoyl-CoA isomerase: fadB.
Step 19: (S)-3-Hydroxyoctanoyl-CoA <=> 3-Oxooctanoyl-CoA. (S)-3-Hydroxyoctanoyl-CoA + NAD+ <=> 3-Oxooctanoyl-CoA + NADH + H+ (R04745, EC 1.1.1.35). Catalysed by 3-hydroxyacyl-CoA dehydrogenase / enoyl-CoA hydratase / 3-hydroxybutyryl-CoA epimerase: fadJ; 3-hydroxyacyl-CoA dehydrogenase / enoyl-CoA hydratase / 3-hydroxybutyryl-CoA epimerase / enoyl-CoA isomerase: fadB.
Step 20: 3-Oxooctanoyl-CoA <=> Hexanoyl-CoA + Acetyl-CoA. Hexanoyl-CoA + Acetyl-CoA <=> CoA + 3-Oxooctanoyl-CoA (R04747, EC 2.3.1.16). Catalysed by acetyl-CoA acyltransferase: fadI, fadA.
Step 21: Hexanoyl-CoA <=> trans-Hex-2-enoyl-CoA. Hexanoyl-CoA + FAD <=> trans-Hex-2-enoyl-CoA + FADH2 (R04751, EC 1.3.99.-). Catalysed by acyl-CoA dehydrogenase: DA718_23020.
Step 22: trans-Hex-2-enoyl-CoA <=> (S)-Hydroxyhexanoyl-CoA. (S)-Hydroxyhexanoyl-CoA <=> trans-Hex-2-enoyl-CoA + H2O (R04749, EC 4.2.1.17). Catalysed by enoyl-CoA hydratase: DA718_15550; 3-hydroxyacyl-CoA dehydrogenase / enoyl-CoA hydratase / 3-hydroxybutyryl-CoA epimerase: fadJ; 3-hydroxyacyl-CoA dehydrogenase / enoyl-CoA hydratase / 3-hydroxybutyryl-CoA epimerase / enoyl-CoA isomerase: fadB.
Step 23: (S)-Hydroxyhexanoyl-CoA <=> 3-Oxohexanoyl-CoA. (S)-Hydroxyhexanoyl-CoA + NAD+ <=> 3-Oxohexanoyl-CoA + NADH + H+ (R04748, EC 1.1.1.35). Catalysed by 3-hydroxyacyl-CoA dehydrogenase / enoyl-CoA hydratase / 3-hydroxybutyryl-CoA epimerase: fadJ; 3-hydroxyacyl-CoA dehydrogenase / enoyl-CoA hydratase / 3-hydroxybutyryl-CoA epimerase / enoyl-CoA isomerase: fadB.
Step 24: 3-Oxohexanoyl-CoA <=> Butanoyl-CoA + Acetyl-CoA. Acetyl-CoA + Butanoyl-CoA <=> CoA + 3-Oxohexanoyl-CoA (R01177, EC 2.3.1.16, 2.3.1.9). Catalysed by acetyl-CoA C-acetyltransferase: DA718_05120; acetyl-CoA acyltransferase: fadI, fadA.
Step 25: Butanoyl-CoA <=> Crotonoyl-CoA. Butanoyl-CoA + FAD <=> FADH2 + Crotonoyl-CoA (R01175, EC 1.3.99.-). Catalysed by acyl-CoA dehydrogenase: DA718_23020.
Step 26: Crotonoyl-CoA <=> (S)-3-Hydroxybutanoyl-CoA. (S)-3-Hydroxybutanoyl-CoA <=> Crotonoyl-CoA + H2O (R03026, EC 4.2.1.150, 4.2.1.17). Catalysed by enoyl-CoA hydratase: DA718_15550; short-chain-enoyl-CoA hydratase: DA718_12380, DA718_26225; 3-hydroxyacyl-CoA dehydrogenase / enoyl-CoA hydratase / 3-hydroxybutyryl-CoA epimerase: fadJ; 3-hydroxyacyl-CoA dehydrogenase / enoyl-CoA hydratase / 3-hydroxybutyryl-CoA epimerase / enoyl-CoA isomerase: fadB.
Step 27: (S)-3-Hydroxybutanoyl-CoA <=> Acetoacetyl-CoA. (S)-3-Hydroxybutanoyl-CoA + NAD+ <=> Acetoacetyl-CoA + NADH + H+ (R01975, EC 1.1.1.35). Catalysed by 3-hydroxyacyl-CoA dehydrogenase / enoyl-CoA hydratase / 3-hydroxybutyryl-CoA epimerase: fadJ; 3-hydroxyacyl-CoA dehydrogenase / enoyl-CoA hydratase / 3-hydroxybutyryl-CoA epimerase / enoyl-CoA isomerase: fadB.
Step 28: Acetoacetyl-CoA <=> Acetyl-CoA. 2 Acetyl-CoA <=> CoA + Acetoacetyl-CoA (R00238, EC 2.3.1.16, 2.3.1.9). Catalysed by acetyl-CoA C-acetyltransferase: DA718_05120; acetyl-CoA acyltransferase: fadI, fadA.

[Citrate cycle (TCA cycle, Krebs cycle) (module M00009, complete in this genome)]
Step 1: Acetyl-CoA + Oxaloacetate <=> Citrate. Citrate + CoA <=> Acetyl-CoA + H2O + Oxaloacetate (R00351, EC 2.3.3.1). Catalysed by citrate synthase: DA718_09680, DA718_17940, gltA (DA718_19745).
Step 2: Citrate <=> Isocitrate. Citrate <=> cis-Aconitate + H2O (R01325, EC 4.2.1.3). Catalysed by aconitate hydratase 2 / 2-methylisocitrate dehydratase: acnB (DA718_23625), acnB (DA718_28150); aconitate hydratase A / 2-methylisocitrate dehydratase: acnA (DA718_16225). Then: Isocitrate <=> cis-Aconitate + H2O (R01900, EC 4.2.1.3). Catalysed by aconitate hydratase 2 / 2-methylisocitrate dehydratase: acnB; aconitate hydratase A / 2-methylisocitrate dehydratase: acnA. Alternatively: Citrate <=> Isocitrate (R01324, EC 4.2.1.3). Catalysed by aconitate hydratase 2 / 2-methylisocitrate dehydratase: acnB; aconitate hydratase A / 2-methylisocitrate dehydratase: acnA.
Step 3: Isocitrate <=> 2-Oxoglutarate. Isocitrate + NADP+ <=> Oxalosuccinate + NADPH + H+ (R01899, EC 1.1.1.42). Catalysed by isocitrate dehydrogenase: DA718_16930. Then: Oxalosuccinate <=> 2-Oxoglutarate + CO2 (R00268, EC 1.1.1.42). Catalysed by isocitrate dehydrogenase: DA718_16930. Alternatively: Isocitrate + NADP+ <=> 2-Oxoglutarate + CO2 + NADPH + H+ (R00267, EC 1.1.1.42). Catalysed by isocitrate dehydrogenase: DA718_16930.
Step 4: 2-Oxoglutarate + Enzyme N6-(lipoyl)lysine => [Dihydrolipoyllysine-residue succinyltransferase] S-succinyldihydrolipoyllysine. 2-Oxoglutarate + Thiamin diphosphate <=> 3-Carboxy-1-hydroxypropyl-ThPP + CO2 (R00621, EC 1.2.4.2). Catalysed by 2-oxoglutarate dehydrogenase E1 component: sucA (DA718_19720). Then: 3-Carboxy-1-hydroxypropyl-ThPP + Enzyme N6-(lipoyl)lysine <=> [Dihydrolipoyllysine-residue succinyltransferase] S-succinyldihydrolipoyllysine + Thiamin diphosphate (R03316, EC 1.2.4.2). Catalysed by 2-oxoglutarate dehydrogenase E1 component: sucA. Alternatively: 2-Oxoglutarate + Enzyme N6-(lipoyl)lysine <=> [Dihydrolipoyllysine-residue succinyltransferase] S-succinyldihydrolipoyllysine + CO2 (R01700, EC 1.2.4.2). Catalysed by 2-oxoglutarate dehydrogenase E1 component: sucA.
Step 5: [Dihydrolipoyllysine-residue succinyltransferase] S-succinyldihydrolipoyllysine => Succinyl-CoA + Enzyme N6-(dihydrolipoyl)lysine. Succinyl-CoA + Enzyme N6-(dihydrolipoyl)lysine <=> CoA + [Dihydrolipoyllysine-residue succinyltransferase] S-succinyldihydrolipoyllysine (R02570, EC 2.3.1.61). Catalysed by 2-oxoglutarate dehydrogenase E2 component (dihydrolipoamide succinyltransferase): odhB (DA718_19715).
Step 6: Enzyme N6-(dihydrolipoyl)lysine <=> Enzyme N6-(lipoyl)lysine. Enzyme N6-(dihydrolipoyl)lysine + NAD+ <=> Enzyme N6-(lipoyl)lysine + NADH + H+ (R07618, EC 1.8.1.4). Catalysed by dihydrolipoyl dehydrogenase: lpdA (DA718_23645).
  Alternative to steps 4-5: 2-Oxoglutarate <=> Succinyl-CoA. 2 Reduced ferredoxin + Succinyl-CoA + CO2 + 2 H+ <=> 2 Oxidized ferredoxin + 2-Oxoglutarate + CoA (R01197, EC 1.2.7.11, 1.2.7.3). Catalysed by 2-oxoglutarate/2-oxoacid ferredoxin oxidoreductase subunit alpha: DA718_25315; 2-oxoglutarate/2-oxoacid ferredoxin oxidoreductase subunit beta: DA718_25320; 2-oxoglutarate ferredoxin oxidoreductase subunit delta: DA718_25295; 2-oxoglutarate ferredoxin oxidoreductase subunit gamma: DA718_25300.
Step 7: Succinyl-CoA <=> Succinate. ATP + Succinate + CoA <=> ADP + Orthophosphate + Succinyl-CoA (R00405, EC 6.2.1.5). Catalysed by succinyl-CoA synthetase alpha subunit: sucD (DA718_19705); succinyl-CoA synthetase beta subunit: DA718_19710.
Step 8: Succinate <=> Fumarate. Quinone + Succinate <=> Hydroquinone + Fumarate (R02164, EC 1.3.5.1). Catalysed by succinate dehydrogenase flavoprotein subunit: DA718_19730; succinate dehydrogenase iron-sulfur subunit: DA718_19725; succinate dehydrogenase cytochrome b subunit: DA718_19740; succinate dehydrogenase membrane anchor subunit: DA718_19735; succinate dehydrogenase flavoprotein subunit: DA718_26470; succinate dehydrogenase iron-sulfur subunit: DA718_26475; succinate dehydrogenase subunit C: frdC (DA718_26480); succinate dehydrogenase subunit D: frdD (DA718_26485).
Step 9: Fumarate <=> (S)-Malate. (S)-Malate <=> Fumarate + H2O (R01082, EC 4.2.1.2). Catalysed by fumarate hydratase D: fumD (DA718_12035); fumarate hydratase, class I: DA718_13165, DA718_13310, DA718_19645; fumarate hydratase, class II: fumC (DA718_13170); fumarate hydratase E: DA718_04535.
Step 10: (S)-Malate <=> Oxaloacetate. (S)-Malate + NAD+ <=> Oxaloacetate + NADH + H+ (R00342, EC 1.1.1.37). Catalysed by malate dehydrogenase: DA718_02915. Alternatively: (S)-Malate + Quinone <=> Oxaloacetate + Hydroquinone (R00361, EC 1.1.5.4). Catalysed by malate dehydrogenase (quinone): mqo (DA718_08760), mqo (DA718_13360).

[Tetrahydrofolate biosynthesis, GTP => THF (module M00126, complete in this genome)]
Step 1: GTP <=> Formamidopyrimidine nucleoside triphosphate. GTP + H2O <=> Formamidopyrimidine nucleoside triphosphate (R00428, EC 3.5.4.16). Catalysed by GTP cyclohydrolase IA: folE (DA718_09070).
Step 2: Formamidopyrimidine nucleoside triphosphate <=> 2,5-Diaminopyrimidine nucleoside triphosphate. Formamidopyrimidine nucleoside triphosphate + H2O <=> 2,5-Diaminopyrimidine nucleoside triphosphate + Formate (R05046, EC 3.5.4.16). Catalysed by GTP cyclohydrolase IA: folE.
Step 3: 2,5-Diaminopyrimidine nucleoside triphosphate <=> 2,5-Diamino-6-(5'-triphosphoryl-3',4'-trihydroxy-2'-oxopentyl)-amino-4-oxopyrimidine (R05048, EC 3.5.4.16). Catalysed by GTP cyclohydrolase IA: folE.
Step 4: 2,5-Diamino-6-(5'-triphosphoryl-3',4'-trihydroxy-2'-oxopentyl)-amino-4-oxopyrimidine <=> 7,8-Dihydroneopterin 3'-triphosphate. 7,8-Dihydroneopterin 3'-triphosphate + H2O <=> 2,5-Diamino-6-(5'-triphosphoryl-3',4'-trihydroxy-2'-oxopentyl)-amino-4-oxopyrimidine (R04639, EC 3.5.4.16). Catalysed by GTP cyclohydrolase IA: folE.
Step 5: 7,8-Dihydroneopterin 3'-triphosphate <=> Dihydroneopterin phosphate. 7,8-Dihydroneopterin 3'-triphosphate + H2O <=> Dihydroneopterin phosphate + Diphosphate (R04638, EC 3.6.1.67). Catalysed by dihydroneopterin triphosphate diphosphatase: nudB (DA718_10945).
Step 6: Dihydroneopterin phosphate <=> 7,8-Dihydroneopterin. Reaction R04621. No gene is listed for this step.
  Alternative to steps 5-6: 7,8-Dihydroneopterin 3'-triphosphate <=> 7,8-Dihydroneopterin. 7,8-Dihydroneopterin 3'-triphosphate + 3 H2O <=> 7,8-Dihydroneopterin + 3 Orthophosphate (R04620, EC 3.1.3.1). Catalysed by alkaline phosphatase: DA718_22490.
Step 7: 7,8-Dihydroneopterin <=> 6-(Hydroxymethyl)-7,8-dihydropterin. 7,8-Dihydroneopterin <=> Glycolaldehyde + 6-(Hydroxymethyl)-7,8-dihydropterin (R03504, EC 4.1.2.25). Catalysed by 7,8-dihydroneopterin aldolase/epimerase/oxygenase: folB (DA718_03980).
Step 8: 6-(Hydroxymethyl)-7,8-dihydropterin <=> 6-Hydroxymethyl-7,8-dihydropterin diphosphate. ATP + 6-(Hydroxymethyl)-7,8-dihydropterin <=> AMP + 6-Hydroxymethyl-7,8-dihydropterin diphosphate (R03503, EC 2.7.6.3). Catalysed by 2-amino-4-hydroxy-6-hydroxymethyldihydropteridine diphosphokinase: DA718_23500.
Step 9: From the product of step 7: 6-(Hydroxymethyl)-7,8-dihydropterin <=> Dihydropteroate. 6-(Hydroxymethyl)-7,8-dihydropterin + 4-Aminobenzoate <=> Dihydropteroate + H2O (R03066, EC 2.5.1.15). Catalysed by dihydropteroate synthase: DA718_03210; dihydropteroate synthase type 2: sul2 (DA718_21540); dihydropteroate synthase type 1: sul1 (DA718_21640), sul1 (DA718_21670).
Step 10: From the product of step 8: 6-Hydroxymethyl-7,8-dihydropterin diphosphate <=> Dihydropteroate. 6-Hydroxymethyl-7,8-dihydropterin diphosphate + 4-Aminobenzoate <=> Diphosphate + Dihydropteroate (R03067, EC 2.5.1.15). Catalysed by dihydropteroate synthase: DA718_03210; dihydropteroate synthase type 2: sul2; dihydropteroate synthase type 1: sul1.
Step 11: Dihydropteroate <=> Dihydrofolate. ATP + Dihydropteroate + L-Glutamate <=> ADP + Orthophosphate + Dihydrofolate (R02237, EC 6.3.2.12, 6.3.2.17). Catalysed by dihydrofolate synthase / folylpolyglutamate synthase: folC (DA718_08250).
Step 12: Dihydrofolate <=> Tetrahydrofolate. Tetrahydrofolate + NAD+ <=> Dihydrofolate + NADH + H+ (R00936, EC 1.5.1.3). Catalysed by dihydrofolate reductase: DA718_24060; dihydromonapterin reductase / dihydrofolate reductase: folM (DA718_13195); dihydrofolate reductase (trimethoprim resistance protein): DA718_21685. Alternatively: Tetrahydrofolate + NADP+ <=> Dihydrofolate + NADPH + H+ (R00939, EC 1.5.1.3). Catalysed by dihydrofolate reductase: DA718_24060; dihydromonapterin reductase / dihydrofolate reductase: folM; dihydrofolate reductase (trimethoprim resistance protein): DA718_21685.

[De novo purine biosynthesis, PRPP + glutamine => IMP (module M00048, complete in this genome)]
Step 1: 5-Phospho-alpha-D-ribose 1-diphosphate + L-Glutamine <=> 5-Phosphoribosylamine. 5-Phosphoribosylamine + Diphosphate + L-Glutamate <=> L-Glutamine + 5-Phospho-alpha-D-ribose 1-diphosphate + H2O (R01072, EC 2.4.2.14). Catalysed by amidophosphoribosyltransferase: DA718_08265.
Step 2: 5-Phosphoribosylamine <=> 5'-Phosphoribosylglycinamide. ATP + 5-Phosphoribosylamine + Glycine <=> ADP + Orthophosphate + 5'-Phosphoribosylglycinamide (R04144, EC 6.3.4.13). Catalysed by phosphoribosylamine---glycine ligase: purD (DA718_27765).
Step 3: 5'-Phosphoribosylglycinamide <=> 5'-Phosphoribosyl-N-formylglycinamide. 10-Formyltetrahydrofolate + 5'-Phosphoribosylglycinamide <=> Tetrahydrofolate + 5'-Phosphoribosyl-N-formylglycinamide (R04325, EC 2.1.2.2). Catalysed by phosphoribosylglycinamide formyltransferase 1: DA718_07600. Alternatively: Formate + ATP + 5'-Phosphoribosylglycinamide <=> ADP + Orthophosphate + 5'-Phosphoribosyl-N-formylglycinamide (R06974, EC 6.3.1.21). Catalysed by phosphoribosylglycinamide formyltransferase 2: DA718_11030.
Step 4: 5'-Phosphoribosyl-N-formylglycinamide <=> 2-(Formamido)-N1-(5'-phosphoribosyl)acetamidine. ATP + 5'-Phosphoribosyl-N-formylglycinamide + L-Glutamine + H2O <=> ADP + Orthophosphate + 2-(Formamido)-N1-(5'-phosphoribosyl)acetamidine + L-Glutamate (R04463, EC 6.3.5.3). Catalysed by phosphoribosylformylglycinamidine synthase: DA718_07310.
